Phenylalanine metabolism in Methanocaldococcus fervens (strain DSM 4213 / JCM 157852 / AG86)
Subsystem of Path2Models BMID000000141546, a genome-scale metabolic model of Methanocaldococcus fervens (strain DSM 4213 / JCM 157852 / AG86). It holds 5 reactions and 5 genes.
The model assigns no subsystems; reactions are grouped by the KEGG pathway of their KEGG reaction, so a group may be only a fragment of its pathway. Arrows are two-way because the pipeline did not curate directions.

1. L-Phenylalanine:2-oxoglutarate aminotransferase (MNXR32168_i), EC 2.6.1.1, 2.6.1.24, 2.6.1.42, 2.6.1.5, 2.6.1.57, 2.6.1.58, 2.6.1.60, 2.6.1.7, 2.6.1.9
   2-oxoglutarate + L-phenylalanine ⇌ keto-phenylpyruvate + L-glutamate  (intracellular)
   Genes: hisC or MEFER_RS03090 or MEFER_RS04150 or MetaCyc_GHUI_916_MONOMER
   KEGG R00694

2. L-phenylalanine:NAD+ oxidoreductase (deaminating) (MNXR7121_i), EC 1.4.1.20, 1.4.1.9
   H2O + NAD(+) + L-phenylalanine ⇌ H(+) + NADH(2-) + NH4(+) + keto-phenylpyruvate  (intracellular)
   Genes: MEFER_RS03090 or MEFER_RS04150 or hisC
   KEGG R00688

3. acetaldehyde:NAD+ oxidoreductase (CoA-acetylating) (MNXR353_i), EC 1.2.1.10
   H(+) + NADH(2-) + acetyl-CoA(4-) ⇌ CoA + acetaldehyde + NAD(+)  (intracellular)
   Genes: MetaCyc_GHUI_1359_MONOMER
   KEGG R00228

4. L-Phenylalanine:oxygen oxidoreductase (deaminating) (MNXR10200_i), EC 1.4.3.2
   H2O + dioxygen + L-phenylalanine ⇌ NH4(+) + keto-phenylpyruvate + hydrogen peroxide  (intracellular)
   Genes: MEFER_RS03090 or MEFER_RS04150 or hisC
   KEGG R00689

5. L-phenylalanine:pyruvate aminotransferase (MNXR8072_i), EC 2.6.1.58
   pyruvate + L-phenylalanine ⇌ keto-phenylpyruvate + L-alanine zwitterion  (intracellular)
   Genes: MEFER_RS03090 or MEFER_RS04150 or hisC
   KEGG R00692